Transport, periplasmatic in Escherichia coli UMNF18 (part 3 of 6)
Subsystem of AGORA2 Escherichia coli UMNF18, a genome-scale metabolic model of Escherichia coli UMNF18, version 2.01. It holds 1144 reactions.

reaction | equation | compartment | EC | gene rule | PMID
CRVSM23tepp: beta-glucuronidase reaction product export cerivastatin-M23, periplasmatic | cerivastatin-M23 [cytosol] -> cerivastatin-M23 [periplasm] | several | - | - | -
CRVSM23tex: cerivastatin-M23 diffusion extracellular to periplasm | cerivastatin-M23 [extracellular space] <-> cerivastatin-M23 [periplasm] | several | - | - | -
CSNtex: cytosine diffusion extracellular to periplasm | cytosine [extracellular space] <-> cytosine [periplasm] | several | - | - | -
CSNt2pp: cytosine transport in via proton symport, periplasmatic | cytosine [periplasm] + H+ [periplasm] -> cytosine [cytosol] + H+ [cytosol] | several | - | - | -
CTBTtex: crotonobetaine diffusion extracellular to periplasm | crotonobetaine [extracellular space] <-> crotonobetaine [periplasm] | several | - | - | -
CTBTtpp: Crotonobetaine transport, periplasmatic | crotonobetaine [cytosol] -> crotonobetaine [periplasm] | several | - | - | -
CU2tex: Cu2+ diffusion extracellular to periplasm | Cu2+ [extracellular space] <-> Cu2+ [periplasm] | several | - | - | -
Cuabcpp: Copper transport via ABC system, periplasmatic | ATP [cytosol] + Cu2+ [periplasm] + H2O [cytosol] -> ADP [cytosol] + Cu2+ [cytosol] + H+ [cytosol] + phosphate [cytosol] | several | - | - | -
Cut1pp: Copper export via ATPase, periplasmatic | ATP [cytosol] + Cu2+ [cytosol] + H2O [cytosol] -> ADP [cytosol] + Cu2+ [periplasm] + H+ [cytosol] + phosphate [cytosol] | several | - | - | -
CVM1GLUCtex: cerivastatin-M1-glucuronide diffusion extracellular to periplasm | cerivastatin-M1-glucuronide [extracellular space] <-> cerivastatin-M1-glucuronide [periplasm] | several | - | - | -
CVM1GLUCt2pp: Glucuronate transport in via proton symport cerivastatin-M1-glucuronide, periplasmatic | cerivastatin-M1-glucuronide [periplasm] + H+ [periplasm] -> cerivastatin-M1-glucuronide [cytosol] + H+ [cytosol] | several | - | - | -
CVM23GLUCtex: cerivastatin-M23-glucuronide diffusion extracellular to periplasm | cerivastatin-M23-glucuronide [extracellular space] <-> cerivastatin-M23-glucuronide [periplasm] | several | - | - | -
CVM23GLUCt2pp: Glucuronate transport in via proton symport cerivastatin-M23-glucuronide, periplasmatic | cerivastatin-M23-glucuronide [periplasm] + H+ [periplasm] -> cerivastatin-M23-glucuronide [cytosol] + H+ [cytosol] | several | - | - | -
CYNTtex: Cyanate diffusion extracellular to periplasm | Cyanate [extracellular space] <-> Cyanate [periplasm] | several | - | - | -
CYNTt2pp: Cyanate transport via proton symport, periplasmatic | Cyanate [periplasm] + H+ [periplasm] -> Cyanate [cytosol] + H+ [cytosol] | several | - | - | -
CYTDtex: Cytidine diffusion extracellular to periplasm | Cytidine [extracellular space] <-> Cytidine [periplasm] | several | - | - | -
CYTDt2pp: cytidine transport in via proton symport, periplasmatic | Cytidine [periplasm] + H+ [periplasm] -> Cytidine [cytosol] + H+ [cytosol] | several | - | - | -
CYTDt4pp: Cytidine Transport in via Sodium Symport, periplasmatic | Cytidine [periplasm] + Sodium [periplasm] -> Cytidine [cytosol] + Sodium [cytosol] | several | - | - | -
CZPtex: Clonazepam diffusion extracellular to periplasm | Clonazepam [extracellular space] <-> Clonazepam [periplasm] | several | - | - | -
DAA_GLCtex: Deaminated Amiodarone Glucuronide (M14) diffusion extracellular to periplasm | Deaminated Amiodarone Glucuronide (M14) [extracellular space] <-> Deaminated Amiodarone Glucuronide (M14) [periplasm] | several | - | - | -
DAA_GLCt2pp: Glucuronate transport in via proton symport Deaminated Amiodarone Glucuronide (M14), periplasmatic | Deaminated Amiodarone Glucuronide (M14) [periplasm] + H+ [periplasm] -> Deaminated Amiodarone Glucuronide (M14) [cytosol] + H+ [cytosol] | several | - | - | -
DAAtepp: beta-glucuronidase reaction product export Deaminated Amiodarone (M5), periplasmatic | Deaminated Amiodarone (M5) [cytosol] -> Deaminated Amiodarone (M5) [periplasm] | several | - | - | -
DAAtex: Deaminated Amiodarone (M5) diffusion extracellular to periplasm | Deaminated Amiodarone (M5) [extracellular space] <-> Deaminated Amiodarone (M5) [periplasm] | several | - | - | -
DAD_2tex: 2-deoxyadenosine diffusion extracellular to periplasm | 2-deoxyadenosine [extracellular space] <-> 2-deoxyadenosine [periplasm] | several | - | - | -
DADNt2rpp: deoxyadenosine transport in via proton symport reversible, periplasmatic | 2-deoxyadenosine [periplasm] + H+ [periplasm] <-> 2-deoxyadenosine [cytosol] + H+ [cytosol] | several | - | - | -
DCF_GLCtex: Diclofenac Acyl Glucuronide diffusion extracellular to periplasm | Diclofenac Acyl Glucuronide [extracellular space] <-> Diclofenac Acyl Glucuronide [periplasm] | several | - | - | -
DCF_GLCt2pp: Glucuronate transport in via proton symport Diclofenac Acyl Glucuronide, periplasmatic | Diclofenac Acyl Glucuronide [periplasm] + H+ [periplasm] -> Diclofenac Acyl Glucuronide [cytosol] + H+ [cytosol] | several | - | - | -
DCFtepp: beta-glucuronidase reaction product export Diclofenac, periplasmatic | Diclofenac [cytosol] -> Diclofenac [periplasm] | several | - | - | -
DCFtex: Diclofenac diffusion extracellular to periplasm | Diclofenac [extracellular space] <-> Diclofenac [periplasm] | several | - | - | -
DCYTtex: Deoxycytidine diffusion extracellular to periplasm | Deoxycytidine [extracellular space] <-> Deoxycytidine [periplasm] | several | - | - | -
DCYTt2rpp: deoxycytidine transport in via proton symport reversible, periplasmatic | Deoxycytidine [periplasm] + H+ [periplasm] <-> Deoxycytidine [cytosol] + H+ [cytosol] | several | - | - | -
DDEA_GLCtex: Di-N-Desethylamiodarone Glucuronide Conjugate (DDEA_Glc)  diffusion extracellular to periplasm | Di-N-Desethylamiodarone Glucuronide Conjugate (DDEA_Glc) [extracellular space] <-> Di-N-Desethylamiodarone Glucuronide Conjugate (DDEA_Glc) [periplasm] | several | - | - | -
DDEA_GLCt2pp: Glucuronate transport in via proton symport Di-N-Desethylamiodarone Glucuronide Conjugate (DDEA_Glc), periplasmatic | Di-N-Desethylamiodarone Glucuronide Conjugate (DDEA_Glc) [periplasm] + H+ [periplasm] -> Di-N-Desethylamiodarone Glucuronide Conjugate (DDEA_Glc) [cytosol] + H+ [cytosol] | several | - | - | -
DDEAtepp: beta-glucuronidase reaction product export Di-N-Desethylamiodarone (DDEA), periplasmatic | Di-N-Desethylamiodarone (DDEA) [cytosol] -> Di-N-Desethylamiodarone (DDEA) [periplasm] | several | - | - | -
DDEAtex: Di-N-Desethylamiodarone (DDEA)  diffusion extracellular to periplasm | Di-N-Desethylamiodarone (DDEA) [extracellular space] <-> Di-N-Desethylamiodarone (DDEA) [periplasm] | several | - | - | -
DES_ASTZL_GLCtex: Desmethylastemozole Glucuronide diffusion extracellular to periplasm | Desmethylastemozole Glucuronide [extracellular space] <-> Desmethylastemozole Glucuronide [periplasm] | several | - | - | -
DES_ASTZL_GLCt2pp: Glucuronate transport in via proton symport Desmethylastemozole Glucuronide, periplasmatic | Desmethylastemozole Glucuronide [periplasm] + H+ [periplasm] -> Desmethylastemozole Glucuronide [cytosol] + H+ [cytosol] | several | - | - | -
DES_ASTZLtepp: beta-glucuronidase reaction product export Desmethylastemizole, periplasmatic | Desmethylastemizole [cytosol] -> Desmethylastemizole [periplasm] | several | - | - | -
DES_ASTZLtex: Desmethylastemizole diffusion extracellular to periplasm | Desmethylastemizole [extracellular space] <-> Desmethylastemizole [periplasm] | several | - | - | -
DFDCYTDtex: Gemcitabine diffusion extracellular to periplasm | Gemcitabine [extracellular space] <-> Gemcitabine [periplasm] | several | - | - | -
DFDCYTDDepp: Cytidine Deaminase (Gemcitabine), periplasmatic | Gemcitabine + H2O + H+ -> 2,2-Difluorodeoxyuridine + Ammonium | periplasm | - | - | -
DFDURItex: 2,2-Difluorodeoxyuridine diffusion extracellular to periplasm | 2,2-Difluorodeoxyuridine [extracellular space] <-> 2,2-Difluorodeoxyuridine [periplasm] | several | - | - | -
DGSNtex: Deoxyguanosine diffusion extracellular to periplasm | Deoxyguanosine [extracellular space] <-> Deoxyguanosine [periplasm] | several | - | - | -
DGSNt2pp: deoxyguanosine transport in via proton symport, periplasmatic | Deoxyguanosine [periplasm] + H+ [periplasm] -> Deoxyguanosine [cytosol] + H+ [cytosol] | several | - | - | -
DHCINNMtex: 2,3-dihydroxicinnamic acid diffusion extracellular to periplasm | 2,3-dihydroxicinnamic acid [extracellular space] <-> 2,3-dihydroxicinnamic acid [periplasm] | several | - | - | -
DHCINNMt2rpp: 2,3-dihydroxicinnamic acid transport in via proton symport reversible, periplasmatic | 2,3-dihydroxicinnamic acid [periplasm] + H+ [periplasm] <-> 2,3-dihydroxicinnamic acid [cytosol] + H+ [cytosol] | several | - | - | -
DHPPPNtex: 3-(2,3-Dihydroxyphenyl)propanoate diffusion extracellular to periplasm | 3-(2,3-Dihydroxyphenyl)propanoate [extracellular space] <-> 3-(2,3-Dihydroxyphenyl)propanoate [periplasm] | several | - | - | -
DHPPPNt2rpp: 3-(2,3-Dihydroxyphenyl)propanoate transport in via proton symport reversible, periplasmatic | 3-(2,3-Dihydroxyphenyl)propanoate [periplasm] + H+ [periplasm] <-> 3-(2,3-Dihydroxyphenyl)propanoate [cytosol] + H+ [cytosol] | several | - | - | -
DIGOXIN_GLCtex: Digoxin 16-Glucuronide diffusion extracellular to periplasm | Digoxin 16-Glucuronide [extracellular space] <-> Digoxin 16-Glucuronide [periplasm] | several | - | - | -
DIGOXIN_GLCt2pp: Glucuronate transport in via proton symport Digoxin 16-Glucuronide, periplasmatic | Digoxin 16-Glucuronide [periplasm] + H+ [periplasm] -> Digoxin 16-Glucuronide [cytosol] + H+ [cytosol] | several | - | - | -
DIGOXINtepp: beta-glucuronidase reaction product export Digoxin, periplasmatic | Digoxin [cytosol] -> Digoxin [periplasm] | several | - | - | -
DIGOXINtex: Digoxin diffusion extracellular to periplasm | Digoxin [extracellular space] <-> Digoxin [periplasm] | several | - | - | -
DINtex: Deoxyinosine diffusion extracellular to periplasm | Deoxyinosine [extracellular space] <-> Deoxyinosine [periplasm] | several | - | - | -
DINSt2pp: deoxyinosine transport in via proton symport, periplasmatic | Deoxyinosine [periplasm] + H+ [periplasm] -> Deoxyinosine [cytosol] + H+ [cytosol] | several | - | - | -
DLB_GLCtex: Deleobuvir Glucuronide diffusion extracellular to periplasm | Deleobuvir Glucuronide [extracellular space] <-> Deleobuvir Glucuronide [periplasm] | several | - | - | -
DLB_GLCt2pp: Glucuronate transport in via proton symport Deleobuvir Glucuronide, periplasmatic | Deleobuvir Glucuronide [periplasm] + H+ [periplasm] -> Deleobuvir Glucuronide [cytosol] + H+ [cytosol] | several | - | - | -
DLBtepp: beta-glucuronidase reaction product export Deleobuvir, periplasmatic | Deleobuvir [cytosol] -> Deleobuvir [periplasm] | several | - | - | -
DLBtex: Deleobuvir diffusion extracellular to periplasm | Deleobuvir [extracellular space] <-> Deleobuvir [periplasm] | several | - | - | -
DMAtex: Dimethylamine diffusion extracellular to periplasm | Dimethylamine [extracellular space] <-> Dimethylamine [periplasm] | several | - | - | -
DMAt2rpp: Dimethylamine transport via proton symport, reversible, periplasmatic | Dimethylamine [periplasm] + H+ [periplasm] <-> Dimethylamine [cytosol] + H+ [cytosol] | several | - | - | -
DMSOtex: Dimethyl sulfoxide diffusion extracellular to periplasm | Dimethyl sulfoxide [extracellular space] <-> Dimethyl sulfoxide [periplasm] | several | - | - | -
DMStex: Dimethyl sulfide diffusion extracellular to periplasm | Dimethyl sulfide [extracellular space] <-> Dimethyl sulfide [periplasm] | several | - | - | -
DNPZ_5DEStepp: beta-glucuronidase reaction product export 5-O-Desmethyl Donepezil, periplasmatic | 5-O-Desmethyl Donepezil [cytosol] -> 5-O-Desmethyl Donepezil [periplasm] | several | - | - | -
DNPZ_5DEStex: 5-O-Desmethyl Donepezil diffusion extracellular to periplasm | 5-O-Desmethyl Donepezil [extracellular space] <-> 5-O-Desmethyl Donepezil [periplasm] | several | - | - | -
DNPZ_6DEStepp: beta-glucuronidase reaction product export 6-O-Desmethyldonepezil, periplasmatic | 6-O-Desmethyldonepezil [cytosol] -> 6-O-Desmethyldonepezil [periplasm] | several | - | - | -
DNPZ_6DEStex: 6-O-Desmethyldonepezil diffusion extracellular to periplasm | 6-O-Desmethyldonepezil [extracellular space] <-> 6-O-Desmethyldonepezil [periplasm] | several | - | - | -
DNPZ_M11tex: Donepezil Metabolite M11 diffusion extracellular to periplasm | Donepezil Metabolite M11 [extracellular space] <-> Donepezil Metabolite M11 [periplasm] | several | - | - | -
DNPZ_M11t2pp: Glucuronate transport in via proton symport Donepezil Metabolite M11, periplasmatic | Donepezil Metabolite M11 [periplasm] + H+ [periplasm] -> Donepezil Metabolite M11 [cytosol] + H+ [cytosol] | several | - | - | -
DNPZ_M12tex: Donepezil Metabolite M12 diffusion extracellular to periplasm | Donepezil Metabolite M12 [extracellular space] <-> Donepezil Metabolite M12 [periplasm] | several | - | - | -
DNPZ_M12t2pp: Glucuronate transport in via proton symport Donepezil Metabolite M12, periplasmatic | Donepezil Metabolite M12 [periplasm] + H+ [periplasm] -> Donepezil Metabolite M12 [cytosol] + H+ [cytosol] | several | - | - | -
DNPZ_M13tex: Donepezil Metabolite M13 diffusion extracellular to periplasm | Donepezil Metabolite M13 [extracellular space] <-> Donepezil Metabolite M13 [periplasm] | several | - | - | -
DNPZ_M13t2pp: Glucuronate transport in via proton symport Donepezil Metabolite M13, periplasmatic | Donepezil Metabolite M13 [periplasm] + H+ [periplasm] -> Donepezil Metabolite M13 [cytosol] + H+ [cytosol] | several | - | - | -
DNPZ_M14tex: Donepezil Metabolite M14 diffusion extracellular to periplasm | Donepezil Metabolite M14 [extracellular space] <-> Donepezil Metabolite M14 [periplasm] | several | - | - | -
DNPZ_M14t2pp: Glucuronate transport in via proton symport Donepezil Metabolite M14, periplasmatic | Donepezil Metabolite M14 [periplasm] + H+ [periplasm] -> Donepezil Metabolite M14 [cytosol] + H+ [cytosol] | several | - | - | -
DNPZ_M9tepp: beta-glucuronidase reaction product export Donepezil Metabolite M9, periplasmatic | Donepezil Metabolite M9 [cytosol] -> Donepezil Metabolite M9 [periplasm] | several | - | - | -
DNPZ_M9tex: Donepezil Metabolite M9 diffusion extracellular to periplasm | Donepezil Metabolite M9 [extracellular space] <-> Donepezil Metabolite M9 [periplasm] | several | - | - | -
DOH_ETR_GLCtex: Etravarine Dihydroxylated Glucuronide diffusion extracellular to periplasm | Etravarine Dihydroxylated Glucuronide [extracellular space] <-> Etravarine Dihydroxylated Glucuronide [periplasm] | several | - | - | -
DOH_ETR_GLCt2pp: Glucuronate transport in via proton symport Etravarine Dihydroxylated Glucuronide, periplasmatic | Etravarine Dihydroxylated Glucuronide [periplasm] + H+ [periplasm] -> Etravarine Dihydroxylated Glucuronide [cytosol] + H+ [cytosol] | several | - | - | -
DOH_ETRtepp: beta-glucuronidase reaction product export Etravarine Dihydroxylated (M4  M5  M6), periplasmatic | Etravarine Dihydroxylated (M4, M5, M6) [cytosol] -> Etravarine Dihydroxylated (M4, M5, M6) [periplasm] | several | - | - | -
DOH_ETRtex: Etravarine Dihydroxylated (M4, M5, M6) diffusion extracellular to periplasm | Etravarine Dihydroxylated (M4, M5, M6) [extracellular space] <-> Etravarine Dihydroxylated (M4, M5, M6) [periplasm] | several | - | - | -
DOH_VCZ_GLCtex: Dihydroxyvoriconazole Glucuronide diffusion extracellular to periplasm | Dihydroxyvoriconazole Glucuronide [extracellular space] <-> Dihydroxyvoriconazole Glucuronide [periplasm] | several | - | - | -
DOH_VCZ_GLCt2pp: Glucuronate transport in via proton symport Dihydroxyvoriconazole Glucuronide, periplasmatic | Dihydroxyvoriconazole Glucuronide [periplasm] + H+ [periplasm] -> Dihydroxyvoriconazole Glucuronide [cytosol] + H+ [cytosol] | several | - | - | -
DOH_VCZtepp: beta-glucuronidase reaction product export Dihydroxyvoriconazole, periplasmatic | Dihydroxyvoriconazole [cytosol] -> Dihydroxyvoriconazole [periplasm] | several | - | - | -
DOH_VCZtex: Dihydroxyvoriconazole diffusion extracellular to periplasm | Dihydroxyvoriconazole [extracellular space] <-> Dihydroxyvoriconazole [periplasm] | several | - | - | -
DRIBtex: 2-deoxy-D-ribose diffusion extracellular to periplasm | 2-deoxy-D-ribose [extracellular space] <-> 2-deoxy-D-ribose [periplasm] | several | - | - | -
DRIBabcpp: Deoxyribose transport via ABC system, periplasmatic | ATP [cytosol] + 2-deoxy-D-ribose [periplasm] + H2O [cytosol] -> ADP [cytosol] + 2-deoxy-D-ribose [cytosol] + H+ [cytosol] + phosphate [cytosol] | several | - | - | -
DURItex: Deoxyuridine diffusion extracellular to periplasm | Deoxyuridine [extracellular space] <-> Deoxyuridine [periplasm] | several | - | - | -
DURIt2pp: deoxyuridine transport in via proton symport, periplasmatic | Deoxyuridine [periplasm] + H+ [periplasm] -> Deoxyuridine [cytosol] + H+ [cytosol] | several | - | - | -
DXO_GLCtex: Dextrorphan O-Glucuronide diffusion extracellular to periplasm | Dextrorphan O-Glucuronide [extracellular space] <-> Dextrorphan O-Glucuronide [periplasm] | several | - | - | -
DXO_GLCt2pp: Glucuronate transport in via proton symport Dextrorphan O-Glucuronide, periplasmatic | Dextrorphan O-Glucuronide [periplasm] + H+ [periplasm] -> Dextrorphan O-Glucuronide [cytosol] + H+ [cytosol] | several | - | - | -
DXOtepp: beta-glucuronidase reaction product export Dextrorphan, periplasmatic | Dextrorphan [cytosol] -> Dextrorphan [periplasm] | several | - | - | -
DXOtex: Dextrorphan diffusion extracellular to periplasm | Dextrorphan [extracellular space] <-> Dextrorphan [periplasm] | several | - | - | -
EFV_GLCtex: Efavirenz Glucuronide diffusion extracellular to periplasm | Efavirenz Glucuronide [extracellular space] <-> Efavirenz Glucuronide [periplasm] | several | - | - | -
EFV_GLCt2pp: Glucuronate transport in via proton symport Efavirenz Glucuronide, periplasmatic | Efavirenz Glucuronide [periplasm] + H+ [periplasm] -> Efavirenz Glucuronide [cytosol] + H+ [cytosol] | several | - | - | -
EFVtepp: beta-glucuronidase reaction product export Efavirenz, periplasmatic | Efavirenz [cytosol] -> Efavirenz [periplasm] | several | - | - | -
EFVtex: Efavirenz diffusion extracellular to periplasm | Efavirenz [extracellular space] <-> Efavirenz [periplasm] | several | - | - | -
ELTR_GLCtex: Eltrombopag Glucuronide (M2) diffusion extracellular to periplasm | Eltrombopag Glucuronide (M2) [extracellular space] <-> Eltrombopag Glucuronide (M2) [periplasm] | several | - | - | -
ELTR_GLCt2pp: Glucuronate transport in via proton symport Eltrombopag Glucuronide (M2), periplasmatic | Eltrombopag Glucuronide (M2) [periplasm] + H+ [periplasm] -> Eltrombopag Glucuronide (M2) [cytosol] + H+ [cytosol] | several | - | - | -
ELTR_M3tex: Eltrombopag M3 (Glucuronide Conjugate) diffusion extracellular to periplasm | Eltrombopag M3 (Glucuronide Conjugate) [extracellular space] <-> Eltrombopag M3 (Glucuronide Conjugate) [periplasm] | several | - | - | -
ELTR_M3t2pp: Glucuronate transport in via proton symport Eltrombopag M3 (Glucuronide Conjugate), periplasmatic | Eltrombopag M3 (Glucuronide Conjugate) [periplasm] + H+ [periplasm] -> Eltrombopag M3 (Glucuronide Conjugate) [cytosol] + H+ [cytosol] | several | - | - | -
ELTR_M4tex: Eltrombopag M4 (Glucuronide Conjugate) diffusion extracellular to periplasm | Eltrombopag M4 (Glucuronide Conjugate) [extracellular space] <-> Eltrombopag M4 (Glucuronide Conjugate) [periplasm] | several | - | - | -
ELTR_M4t2pp: Glucuronate transport in via proton symport Eltrombopag M4 (Glucuronide Conjugate), periplasmatic | Eltrombopag M4 (Glucuronide Conjugate) [periplasm] + H+ [periplasm] -> Eltrombopag M4 (Glucuronide Conjugate) [cytosol] + H+ [cytosol] | several | - | - | -
ELTRtepp: beta-glucuronidase reaction product export Eltrombopag, periplasmatic | Eltrombopag [cytosol] -> Eltrombopag [periplasm] | several | - | - | -
ELTRtex: Eltrombopag diffusion extracellular to periplasm | Eltrombopag [extracellular space] <-> Eltrombopag [periplasm] | several | - | - | -
ESTRADIOLGLCtex: 17beta-estradiol 3-glucosiduronic acid diffusion extracellular to periplasm | 17beta-estradiol 3-glucosiduronic acid [extracellular space] <-> 17beta-estradiol 3-glucosiduronic acid [periplasm] | several | - | - | -
ESTRADIOLGLCt2ipp: Glucuronate transport in via proton symport estradiol-17-glucuronide, periplasmatic | 17beta-estradiol 3-glucosiduronic acid [periplasm] + H+ [periplasm] -> 17beta-estradiol 3-glucosiduronic acid [cytosol] + H+ [cytosol] | several | - | - | -
ESTRADIOLtepp: beta-glucuronidase reaction product export estradiol, periplasmatic | Estradiol c [cytosol] -> Estradiol c [periplasm] | several | - | - | -
ESTRADIOLtex: estradiol diffusion extracellular to periplasm | Estradiol c [extracellular space] <-> Estradiol c [periplasm] | several | - | - | -
ESTRIOLGLCtex: 16-Glucuronide-estriol diffusion extracellular to periplasm | 16-Glucuronide-estriol [extracellular space] <-> 16-Glucuronide-estriol [periplasm] | several | - | - | -
ESTRIOLGLCt2pp: Glucuronate transport in via proton symport estriol-16-glucuronide, periplasmatic | 16-Glucuronide-estriol [periplasm] + H+ [periplasm] -> 16-Glucuronide-estriol [cytosol] + H+ [cytosol] | several | - | - | -
ESTRIOLtepp: beta-glucuronidase reaction product export estriol, periplasmatic | Estriol c [cytosol] -> Estriol c [periplasm] | several | - | - | -
ESTRIOLtex: estriol diffusion extracellular to periplasm | Estriol c [extracellular space] <-> Estriol c [periplasm] | several | - | - | -
ESTRONEGLCtex: estrone 3-glucosiduronic acid diffusion extracellular to periplasm | estrone 3-glucosiduronic acid [extracellular space] <-> estrone 3-glucosiduronic acid [periplasm] | several | - | - | -
ESTRONEGLCt2pp: Glucuronate transport in via proton symport Estrone-3-glucuronide, periplasmatic | estrone 3-glucosiduronic acid [periplasm] + H+ [periplasm] -> estrone 3-glucosiduronic acid [cytosol] + H+ [cytosol] | several | - | - | -
ESTRONEtex: estrone diffusion extracellular to periplasm | Estrone cytosol [extracellular space] <-> Estrone cytosol [periplasm] | several | - | - | -
ESTRONEtpp: beta-glucuronidase reaction product export estrone, periplasmatic | Estrone cytosol [cytosol] -> Estrone cytosol [periplasm] | several | - | - | -
ETHAtex: etha[c] diffusion extracellular to periplasm | Ethanolamine [extracellular space] <-> Ethanolamine [periplasm] | several | - | - | -
ETHAt2pp: Ethanolamine transport in via proton symport, periplasmatic | Ethanolamine [periplasm] + H+ [periplasm] -> Ethanolamine [cytosol] + H+ [cytosol] | several | - | - | -
ETHSO3tex: ethanesulfonate diffusion extracellular to periplasm | ethanesulfonate [extracellular space] <-> ethanesulfonate [periplasm] | several | - | - | -
ETHSO3abcpp: ethanesulfonate transport via ABC system, periplasmatic | ATP [cytosol] + ethanesulfonate [periplasm] + H2O [cytosol] -> ADP [cytosol] + ethanesulfonate [cytosol] + H+ [cytosol] + phosphate [cytosol] | several | - | - | -
ETOHtex: ethanol diffusion extracellular to periplasm | Ethanol [extracellular space] <-> Ethanol [periplasm] | several | - | - | -
ETOHt2rpp: ethanol reversible transport via proton symport, periplasmatic | Ethanol [periplasm] + H+ [periplasm] <-> Ethanol [cytosol] + H+ [cytosol] | several | - | - | -
EZTMB_GLCtex: Ezetimibe Glucuronide diffusion extracellular to periplasm | Ezetimibe Glucuronide [extracellular space] <-> Ezetimibe Glucuronide [periplasm] | several | - | - | -
EZTMB_GLCt2pp: Glucuronate transport in via proton symport Ezetimibe Glucuronide, periplasmatic | Ezetimibe Glucuronide [periplasm] + H+ [periplasm] -> Ezetimibe Glucuronide [cytosol] + H+ [cytosol] | several | - | - | -
EZTMBtepp: beta-glucuronidase reaction product export Ezetimibe, periplasmatic | Ezetimibe [cytosol] -> Ezetimibe [periplasm] | several | - | - | -
EZTMBtex: Ezetimibe diffusion extracellular to periplasm | Ezetimibe [extracellular space] <-> Ezetimibe [periplasm] | several | - | - | -
FALDtex: formaldehyde diffusion extracellular to periplasm | formaldehyde [extracellular space] <-> formaldehyde [periplasm] | several | - | - | -
r1421pp: Free Diffusion, periplasmatic | formaldehyde [periplasm] <-> formaldehyde [cytosol] | several | - | - | -
FCSNtex: 5-Fluorocytosine diffusion extracellular to periplasm | 5-Fluorocytosine [extracellular space] <-> 5-Fluorocytosine [periplasm] | several | - | - | -
FCSNtpp: 5-fluorocytosine transport via Faciliated Diffusion, periplasmatic | 5-Fluorocytosine [periplasm] <-> 5-Fluorocytosine [cytosol] | several | - | - | -
FE2tex: Fe2+ diffusion extracellular to periplasm | Fe2+ [extracellular space] <-> Fe2+ [periplasm] | several | - | - | -
FE2abcpp: iron (II) transport via ABC system, periplasmatic | ATP [cytosol] + Fe2+ [periplasm] + H2O [cytosol] -> ADP [cytosol] + Fe2+ [cytosol] + H+ [cytosol] + phosphate [cytosol] | several | - | - | -
FE3tex: Fe3+ diffusion extracellular to periplasm | Fe3+ [extracellular space] <-> Fe3+ [periplasm] | several | - | - | -
FE3abcpp: iron (III) transport via ABC system, periplasmatic | ATP [cytosol] + Fe3+ [periplasm] + H2O [cytosol] -> ADP [cytosol] + Fe3+ [cytosol] + H+ [cytosol] + phosphate [cytosol] | several | 3.6.3.30 | - | -
FE3t4pp: iron III transport, periplasmatic | Fe3+ [periplasm] -> Fe3+ [cytosol] | several | - | - | -
FECRMtex: Ferrichrome diffusion extracellular to periplasm | Ferrichrome [extracellular space] <-> Ferrichrome [periplasm] | several | - | - | -
FECRMabcpp: Ferrichrome transport via ABC module, periplasmatic | ATP [cytosol] + Ferrichrome [periplasm] + H2O [cytosol] -> ADP [cytosol] + Ferrichrome [cytosol] + H+ [cytosol] + phosphate [cytosol] | several | 3.6.3.34 | - | -
FOLtepp: Folate secretion, periplasmatic | Folate [cytosol] -> Folate [periplasm] | several | - | - | -
FOLtex: Folate diffusion extracellular to periplasm | Folate [extracellular space] <-> Folate [periplasm] | several | - | - | -
FORtex: Formate diffusion extracellular to periplasm | Formate [extracellular space] <-> Formate [periplasm] | several | - | - | -
FORt2rpp: formate transport in via proton symport, periplasmatic | Formate [periplasm] + H+ [periplasm] <-> Formate [cytosol] + H+ [cytosol] | several | - | - | -
FRUURtex: D-Fructuronate diffusion extracellular to periplasm | D-Fructuronate [extracellular space] <-> D-Fructuronate [periplasm] | several | - | - | -
FRUURt2rpp: D-fructuronate transport via proton symport, reversible, periplasmatic | D-Fructuronate [periplasm] + H+ [periplasm] <-> D-Fructuronate [cytosol] + H+ [cytosol] | several | - | - | -
FRUtex: D-Fructose diffusion extracellular to periplasm | D-Fructose [extracellular space] <-> D-Fructose [periplasm] | several | - | - | -
FRUptspp: D-fructose transport via PEP:Pyr PTS, periplasmatic | D-Fructose [periplasm] + Phosphoenolpyruvate [cytosol] -> D-Fructose 1-phosphate [cytosol] + Pyruvate [cytosol] | several | - | - | -
FUC1P_Ltex: L-Fucose 1-phosphate diffusion extracellular to periplasm | L-Fucose 1-phosphate [extracellular space] <-> L-Fucose 1-phosphate [periplasm] | several | - | - | -
F1PPtpp: Fucose 1-phosphate transport via phosphate antiport, periplasmatic | L-Fucose 1-phosphate [periplasm] + 2 phosphate [cytosol] <-> L-Fucose 1-phosphate [cytosol] + 2 phosphate [periplasm] | several | - | - | -
FUMtex: Fumarate diffusion extracellular to periplasm | Fumarate [extracellular space] <-> Fumarate [periplasm] | several | - | - | -
FUMt2_2pp: Fumarate transport via proton symport (2 H), periplasmatic | Fumarate [periplasm] + 2 H+ [periplasm] -> Fumarate [cytosol] + 2 H+ [cytosol] | several | - | - | -
FUMtpp: Fumarate transport via diffusion, periplasmatic | Fumarate [cytosol] <-> Fumarate [periplasm] | several | - | - | -
FUMt2pp: fumarate irreversible transport via symport, periplasmatic | Fumarate [periplasm] + H+ [periplasm] -> Fumarate [cytosol] + H+ [cytosol] | several | - | - | -
FVSGLUCtex: fluvstatin-glucuronide diffusion extracellular to periplasm | fluvstatin-glucuronide [extracellular space] <-> fluvstatin-glucuronide [periplasm] | several | - | - | -
FVSGLUCt2pp: Glucuronate transport in via proton symport fluvstatin-glucuronide, periplasmatic | fluvstatin-glucuronide [periplasm] + H+ [periplasm] -> fluvstatin-glucuronide [cytosol] + H+ [cytosol] | several | - | - | -
FVSTETGLUtex: des-isopropyl-dihydro-fluvastatin-tetranor-glucuronide diffusion extracellular to periplasm | des-isopropyl-dihydro-fluvastatin-tetranor-glucuronide [extracellular space] <-> des-isopropyl-dihydro-fluvastatin-tetranor-glucuronide [periplasm] | several | - | - | -
FVSTETGLUt2pp: Glucuronate transport in via proton symport des-isopropyl-dihydro-fluvastatin-tetranor-glucuronide, periplasmatic | des-isopropyl-dihydro-fluvastatin-tetranor-glucuronide [periplasm] + H+ [periplasm] -> des-isopropyl-dihydro-fluvastatin-tetranor-glucuronide [cytosol] + H+ [cytosol] | several | - | - | -
FVSTETtepp: beta-glucuronidase reaction product export des-isopropyl-dihydro-fluvastatin-tetranor, periplasmatic | des-isopropyl-dihydro-fluvastatin-tetranor [cytosol] -> des-isopropyl-dihydro-fluvastatin-tetranor [periplasm] | several | - | - | -
FVSTETtex: des-isopropyl-dihydro-fluvastatin-tetranor diffusion extracellular to periplasm | des-isopropyl-dihydro-fluvastatin-tetranor [extracellular space] <-> des-isopropyl-dihydro-fluvastatin-tetranor [periplasm] | several | - | - | -
FVStepp: beta-glucuronidase reaction product export fluvastatin, periplasmatic | fluvastatin [cytosol] -> fluvastatin [periplasm] | several | - | - | -
FVStex: fluvastatin diffusion extracellular to periplasm | fluvastatin [extracellular space] <-> fluvastatin [periplasm] | several | - | - | -
G6Ptex: D-Glucose 6-phosphate diffusion extracellular to periplasm | D-Glucose 6-phosphate [extracellular space] <-> D-Glucose 6-phosphate [periplasm] | several | - | - | -
G6Pt6_2pp: Glucose-6-phosphate transport via phosphate antiport, periplasmatic | D-Glucose 6-phosphate [periplasm] + 2 phosphate [cytosol] -> D-Glucose 6-phosphate [cytosol] + 2 phosphate [periplasm] | several | - | - | -
GALCTN_Dtex: D-Galactonate diffusion extracellular to periplasm | D-Galactonate [extracellular space] <-> D-Galactonate [periplasm] | several | - | - | -
GALCTNt2rpp: D-galactonate transport via proton symport, reversible, periplasmatic | D-Galactonate [periplasm] + H+ [periplasm] <-> D-Galactonate [cytosol] + H+ [cytosol] | several | - | - | -
GALCT_Dtex: D-Galactarate diffusion extracellular to periplasm | D-Galactarate [extracellular space] <-> D-Galactarate [periplasm] | several | - | - | -
GALACtpp: galactarate transport in via proton symport, periplasmatic | D-Galactarate [periplasm] + H+ [periplasm] <-> D-Galactarate [cytosol] + H+ [cytosol] | several | - | - | -
GALTtex: galactitol diffusion extracellular to periplasm | galactitol [extracellular space] <-> galactitol [periplasm] | several | - | - | -
GALTptspp: Galactitol transport via PEP:Pyr PTS, periplasmatic | galactitol [periplasm] + Phosphoenolpyruvate [cytosol] -> Galactitol 1-phosphate [cytosol] + Pyruvate [cytosol] | several | - | - | -
GALURt2rpp: galacturonate transport in via proton symport, periplasmatic | D-Galacturonate [cytosol] + H+ [cytosol] <-> D-Galacturonate [periplasm] + H+ [periplasm] | several | - | - | -
GALURtex: D-Galacturonate diffusion extracellular to periplasm | D-Galacturonate [extracellular space] <-> D-Galacturonate [periplasm] | several | - | - | -
GALtex: D-Galactose diffusion extracellular to periplasm | D-Galactose [extracellular space] <-> D-Galactose [periplasm] | several | - | - | -
GALabcpp: D-galactose transport via ABC system, periplasmatic | ATP [cytosol] + D-Galactose [periplasm] + H2O [cytosol] -> ADP [cytosol] + D-Galactose [cytosol] + H+ [cytosol] + phosphate [cytosol] | several | 3.6.3.17 | - | -
GALt1rpp: Galactose Transport (Uniport), periplasmatic | D-Galactose [periplasm] <-> D-Galactose [cytosol] | several | - | - | -
GALt2_2ipp: D-Galactose Transport via Proton Symport, periplasmatic | D-Galactose [periplasm] + 2 H+ [periplasm] -> D-Galactose [cytosol] + 2 H+ [cytosol] | several | - | - | -
GAMtex: D-Glucosamine diffusion extracellular to periplasm | D-Glucosamine [extracellular space] <-> D-Glucosamine [periplasm] | several | - | - | -
GAMptspp: D-glucosamine transport via PEP:Pyr PTS, periplasmatic | D-Glucosamine [periplasm] + Phosphoenolpyruvate [cytosol] -> D-Glucosamine 6-phosphate [cytosol] + Pyruvate [cytosol] | several | - | - | -
GBBTNtpp: gamma-butyrobetaine transport, periplasmatic | gamma-butyrobetaine [cytosol] -> gamma-butyrobetaine [periplasm] | several | - | - | -
GLC3MEACPtex: glucuronide-conjugate of 3-methoxy-acetaminophen diffusion extracellular to periplasm | glucuronide-conjugate of 3-methoxy-acetaminophen [extracellular space] <-> glucuronide-conjugate of 3-methoxy-acetaminophen [periplasm] | several | - | - | -
GLC3MEACPt2pp: Glucuronate transport in via proton symport glucuronide-conjugate of 3-methoxy-acetaminophen, periplasmatic | glucuronide-conjugate of 3-methoxy-acetaminophen [periplasm] + H+ [periplasm] -> glucuronide-conjugate of 3-methoxy-acetaminophen [cytosol] + H+ [cytosol] | several | - | - | -
GLCNtex: D-gluconate diffusion extracellular to periplasm | D-gluconate [extracellular space] <-> D-gluconate [periplasm] | several | - | - | -
GLCNt2rpp: D-gluconate transport via proton symport, reversible, periplasmatic | D-gluconate [periplasm] + H+ [periplasm] <-> D-gluconate [cytosol] + H+ [cytosol] | several | - | - | -
GLCRtex: D-glucarate(2-) diffusion extracellular to periplasm | D-glucarate(2-) [extracellular space] <-> D-glucarate(2-) [periplasm] | several | - | - | -
GLCRt2pp: glucarate transport in via proton symport, periplasmatic | D-glucarate(2-) [periplasm] + H+ [periplasm] <-> D-glucarate(2-) [cytosol] + H+ [cytosol] | several | - | - | -
GLCURtex: D-glucuronate diffusion extracellular to periplasm | D-glucuronate [extracellular space] <-> D-glucuronate [periplasm] | several | - | - | -
GLCURt2rpp: glucuronate transport in via proton symport, periplasmatic | D-glucuronate [periplasm] + H+ [periplasm] <-> D-glucuronate [cytosol] + H+ [cytosol] | several | - | - | -
GLC_Dtex: D-glucose diffusion extracellular to periplasm | D-glucose [extracellular space] <-> D-glucose [periplasm] | several | - | - | -
GLCabcpp: D-glucose transport via ABC system, periplasmatic | ATP [cytosol] + D-glucose [periplasm] + H2O [cytosol] -> ADP [cytosol] + D-glucose [cytosol] + H+ [cytosol] + phosphate [cytosol] | several | 3.6.3.17 | - | -
GLCptspp: D-glucose transport via PEP:Pyr PTS, periplasmatic | D-glucose [periplasm] + Phosphoenolpyruvate [cytosol] -> D-Glucose 6-phosphate [cytosol] + Pyruvate [cytosol] | several | - | - | -
GLN_Ltex: L-glutamine diffusion extracellular to periplasm | L-glutamine [extracellular space] <-> L-glutamine [periplasm] | several | - | - | -
GLNabcpp: L-glutamine transport via ABC system, periplasmatic | ATP [cytosol] + L-glutamine [periplasm] + H2O [cytosol] -> ADP [cytosol] + L-glutamine [cytosol] + H+ [cytosol] + phosphate [cytosol] | several | 3.6.3.21 | - | -
GLNt2rpp: L-glutamine reversible transport via proton symport, periplasmatic | L-glutamine [periplasm] + H+ [periplasm] <-> L-glutamine [cytosol] + H+ [cytosol] | several | - | - | -
GLTMN_GLCtex: Galantamine Glucuronide diffusion extracellular to periplasm | Galantamine Glucuronide [extracellular space] <-> Galantamine Glucuronide [periplasm] | several | - | - | -
GLTMN_GLCt2pp: Glucuronate transport in via proton symport Galantamine Glucuronide, periplasmatic | Galantamine Glucuronide [periplasm] + H+ [periplasm] -> Galantamine Glucuronide [cytosol] + H+ [cytosol] | several | - | - | -
GLTMNtepp: beta-glucuronidase reaction product export Galantamine, periplasmatic | Galantamine [cytosol] -> Galantamine [periplasm] | several | - | - | -
GLTMNtex: Galantamine diffusion extracellular to periplasm | Galantamine [extracellular space] <-> Galantamine [periplasm] | several | - | - | -
GLU_Ltex: L-glutamate diffusion extracellular to periplasm | L-glutamate [extracellular space] <-> L-glutamate [periplasm] | several | - | - | -
GLUabcpp: L-glutamate transport via ABC system, periplasmatic | ATP [cytosol] + L-glutamate [periplasm] + H2O [cytosol] -> ADP [cytosol] + L-glutamate [cytosol] + H+ [cytosol] + phosphate [cytosol] | several | 3.6.3.21 | - | -
GLUt2pp: L-glutamate transport in via proton symport, periplasmatic | L-glutamate [periplasm] + H+ [periplasm] -> L-glutamate [cytosol] + H+ [cytosol] | several | - | - | -